Published model iBsu1103: Reactions with no subsystem (part 2 of 3)
Organism: an organism that the file does not name
412 reactions and 300 genes.

- 24 UDP-glucose + Anteisopentadecanoyllipoteichoic acid (n=24), linked, unsubstituted <-> 24 UDP + Anteisopentadecanoyllipoteichoic acid (n=24), linked, glucose substituted in the cytosol. anteisopentadecanoyl-lipoteichoic acid synthesis (n=24), linked, glucose substituted (EC 2.4.1.52), encoded by peg.3580.
- 24 UDP-N-acetylglucosamine + Anteisopentadecanoyllipoteichoic acid (n=24), linked, unsubstituted <-> 24 UDP + Anteisopentadecanoyllipoteichoic acid (n=24), linked, N-acetyl-D-glucosamine in the cytosol. anteisopentadecanoyl-lipoteichoic acid synthesis (n=24), linked, N-acetylglucosamine substituted (EC 2.7.8.-), encoded by peg.3559.
- 24 ATP + H+ + 24 D-Alanine + Anteisopentadecanoyllipoteichoic acid (n=24), linked, unsubstituted -> 24 PPi + 24 AMP + Anteisopentadecanoyllipoteichoic acid (n=24), linked, D-alanine substituted in the cytosol. anteisopentadecanoyl-lipoteichoic acid synthesis (n=24), unlinked, D-alanine substituted, encoded by peg.3558.
- UDP-glucose + Diglucosyl-1,2 dianteisopentadecanoylglycerol <-> UDP + Triglucosyl-1,2 dianteisopentadecanoylglycerol in the cytosol. anteisopentadecanoyl-UDP-glucosyltransferase (triglucosyl), encoded by MANUAL or OPEN or PROBLEM.
- ATP + 1,2-Dianteisopentadecanoyl-sn-glycerol <-> ADP + 1,2-dianteisopentadecanoyl-sn-glycerol 3-phosphate in the cytosol. anteisopentadecanoyl-Diacylglycerol kinase (EC 2.7.1.107), encoded by peg.2534.
- CTP + 1,2-dianteisopentadecanoyl-sn-glycerol 3-phosphate <-> PPi + CDP-1,2-dianteisopentadecanoylglycerol in the cytosol. anteisopentadecanoyl-phosphatidate cytidylyltransferase (EC 2.7.7.41), encoded by peg.1657.
- L-Serine + CDP-1,2-dianteisopentadecanoylglycerol -> CMP + H+ + Dianteisopentadecanoylphosphatidylserine in the cytosol. anteisopentadecanoyl-CDPdiacylglycerol-serine O-phosphatidyltransferase (EC 2.7.8.8), encoded by peg.228.
- 2 H+ + Dianteisopentadecanoylphosphatidylserine <-> CO2 + Dianteisopentadecanoylphosphatidylethanolamine in the cytosol. anteisopentadecanoyl-phosphatidylserine decarboxylase (EC 4.1.1.65), encoded by peg.230.
- Glycerol-3-phosphate + CDP-1,2-dianteisopentadecanoylglycerol <-> CMP + Dianteisopentadecanoylphosphatidylglycerophosphate in the cytosol. anteisopentadecanoyl-CDPdiacylglycerol:sn-glycerol-3-phosphate 3-phosphatidyltransferase (EC 2.7.8.5), encoded by peg.1695.
- H2O + Dianteisopentadecanoylphosphatidylglycerophosphate -> Phosphate + H+ + Dianteisopentadecanoylphosphatidylglycerol in the cytosol. anteisopentadecanoyl-Phosphatidylglycerophosphate phosphohydrolase (EC 3.1.3.27), encoded by MANUAL or OPEN or PROBLEM.
- ATP + L-Lysine + H+ + Dianteisopentadecanoylphosphatidylglycerol -> PPi + AMP + Anteisopentadecanoyllysylphophatidylglycerol in the cytosol. anteisopentadecanoyl-lysylphosphatidylglycerol synthesis, encoded by MANUAL or OPEN or PROBLEM.
- Glycerol-3-phosphate + Palmitoyl-CoA -> CoA + 1-hexadecanoyl-sn-glycerol 3-phosphate in the cytosol. palmitoyl-glycerol-3-phosphate O-acyltransferase (EC 2.3.1.15), encoded by peg.1591 and peg.1810.
- Palmitoyl-CoA + 1-hexadecanoyl-sn-glycerol 3-phosphate -> CoA + 1,2-dihexadecanoyl-sn-glycerol 3-phosphate in the cytosol. palmitoyl-1-acylglycerol-3-phosphate O-acyltransferase (EC 2.3.1.51), encoded by peg.954.
- ATP + 1,2-Diacyl-sn-glycerol dihexadecanoyl <-> ADP + 1,2-dihexadecanoyl-sn-glycerol 3-phosphate in the cytosol. diacylglycerol kinase (n-C16:0) (EC 2.7.1.107), encoded by peg.2534.
- H2O + 1,2-dihexadecanoyl-sn-glycerol 3-phosphate -> Phosphate + H+ + 1,2-Diacyl-sn-glycerol dihexadecanoyl in the cytosol. Phosphatidate phosphatase (n-C16:0) (EC 3.1.3.4), encoded by peg.2534.
- UDP-glucose + 1,2-Diacyl-sn-glycerol dihexadecanoyl <-> UDP + Monoglucosyl-1,2 dipalmitoylglycerol in the cytosol. palmitoyl-UDP-glucosyltransferase (monoglucosyl), encoded by peg.1337.
- UDP-glucose + Monoglucosyl-1,2 dipalmitoylglycerol <-> UDP + Diglucosyl-1,2 dipalmitoylglycerol in the cytosol. palmitoyl-UDP-glucosyltransferase (diglucosyl), encoded by peg.2198.
- UDP-glucose + Diglucosyl-1,2 dipalmitoylglycerol <-> UDP + Triglucosyl-1,2 dipalmitoylglycerol in the cytosol. palmitoyl-UDP-glucosyltransferase (triglucosyl), encoded by MANUAL or OPEN or PROBLEM.
- 24 CDPglycerol + Diglucosyl-1,2 dipalmitoylglycerol <-> 24 CMP + Palmitoyllipoteichoic acid (n=24), linked, unsubstituted in the cytosol. palmitoyl-lipoteichoic acid synthesis (n=24), linked, unsubstituted (EC 2.7.8.12), encoded by peg.3579.
- 24 ATP + 24 D-Alanine + Palmitoyllipoteichoic acid (n=24), linked, unsubstituted -> 24 PPi + 24 AMP + Palmitoyllipoteichoic acid (n=24), linked, D-alanine substituted in the cytosol. palmitoyl-lipoteichoic acid synthesis (n=24), unlinked, D-alanine substituted, encoded by peg.3558.
- 24 UDP-N-acetylglucosamine + Palmitoyllipoteichoic acid (n=24), linked, unsubstituted <-> 24 UDP + Palmitoyllipoteichoic acid (n=24), linked, N-acetyl-D-glucosamine in the cytosol. palmitoyl-lipoteichoic acid synthesis (n=24), linked, N-acetylglucosamine substituted (EC 2.7.8.-), encoded by peg.3559.
- 24 UDP-glucose + Palmitoyllipoteichoic acid (n=24), linked, unsubstituted <-> 24 UDP + Palmitoyllipoteichoic acid (n=24), linked, glucose substituted in the cytosol. palmitoyl-lipoteichoic acid synthesis (n=24), linked, glucose substituted (EC 2.4.1.52), encoded by peg.3580.
- CTP + 1,2-dihexadecanoyl-sn-glycerol 3-phosphate <-> PPi + CDP-1,2-dihexadecanoylglycerol in the cytosol. CDP-diacylglycerol synthetase (n-C16:0) (EC 2.7.7.41), encoded by peg.1657.
- L-Serine + CDP-1,2-dihexadecanoylglycerol -> CMP + H+ + phosphatidylserine dihexadecanoyl in the cytosol. Phosphatidylserine syntase (n-C16:0) (EC 2.7.8.8), encoded by peg.228.
- 2 H+ + phosphatidylserine dihexadecanoyl <-> CO2 + phosphatidylethanolamine dihexadecanoyl in the cytosol. Phosphatidylserine decarboxylase (n-C16:0) (EC 4.1.1.65), encoded by peg.230.
- Glycerol-3-phosphate + fa1coa -> CoA + 1-isotetradecanoyl-sn-glycerol 3-phosphate in the cytosol. isotetradecanoyl-glycerol-3-phosphate O-acyltransferase (EC 2.3.1.15), encoded by peg.1591 and peg.1810.
- fa1coa + 1-isotetradecanoyl-sn-glycerol 3-phosphate -> CoA + 1,2-diisotetradecanoyl-sn-glycerol 3-phosphate in the cytosol. isotetradecanoyl-1-acylglycerol-3-phosphate O-acyltransferase (EC 2.3.1.51), encoded by peg.954.
- ATP + 1,2-Diisotetradecanoyl-sn-glycerol <-> ADP + 1,2-diisotetradecanoyl-sn-glycerol 3-phosphate in the cytosol. isotetradecanoyl-Diacylglycerol kinase (EC 2.7.1.107), encoded by peg.2534.
- H2O + 1,2-diisotetradecanoyl-sn-glycerol 3-phosphate -> Phosphate + H+ + 1,2-Diisotetradecanoyl-sn-glycerol in the cytosol. isotetradecanoyl-phosphatidic acid phosphatase (EC 3.1.3.4), encoded by peg.2534.
- UDP-glucose + 1,2-Diisotetradecanoyl-sn-glycerol <-> UDP + Monoglucosyl-1,2 diisotetradecanoylglycerol in the cytosol. isotetradecanoyl-UDP-glucosyltransferase (monoglucosyl), encoded by peg.1337.
- UDP-glucose + Monoglucosyl-1,2 diisotetradecanoylglycerol <-> UDP + Diglucosyl-1,2 diisotetradecanoylglycerol in the cytosol. isotetradecanoyl-UDP-glucosyltransferase (diglucosyl), encoded by peg.2198.
- 24 CDPglycerol + Diglucosyl-1,2 diisotetradecanoylglycerol <-> 24 CMP + Isotetradecanoyllipoteichoic acid (n=24), linked, unsubstituted in the cytosol. isotetradecanoyl-lipoteichoic acid synthesis (n=24), linked, unsubstituted (EC 2.7.8.12), encoded by peg.3579.
- 24 UDP-N-acetylglucosamine + Isotetradecanoyllipoteichoic acid (n=24), linked, unsubstituted <-> 24 UDP + Isotetradecanoyllipoteichoic acid (n=24), linked, N-acetyl-D-glucosamine in the cytosol. isotetradecanoyl-lipoteichoic acid synthesis (n=24), linked, N-acetylglucosamine substituted (EC 2.7.8.-), encoded by peg.3559.
- 24 ATP + 24 D-Alanine + Isotetradecanoyllipoteichoic acid (n=24), linked, unsubstituted -> 24 PPi + 24 AMP + Isotetradecanoyllipoteichoic acid (n=24), linked, D-alanine substituted in the cytosol. isotetradecanoyl-lipoteichoic acid synthesis (n=24), unlinked, D-alanine substituted, encoded by peg.3558.
- 24 UDP-glucose + Isotetradecanoyllipoteichoic acid (n=24), linked, unsubstituted <-> 24 UDP + Isotetradecanoyllipoteichoic acid (n=24), linked, glucose substituted in the cytosol. isotetradecanoyl-lipoteichoic acid synthesis (n=24), linked, glucose substituted (EC 2.4.1.52), encoded by peg.3580.
- UDP-glucose + Diglucosyl-1,2 diisotetradecanoylglycerol <-> UDP + Triglucosyl-1,2 diisotetradecanoylglycerol in the cytosol. isotetradecanoyl-UDP-glucosyltransferase (triglucosyl), encoded by MANUAL or OPEN or PROBLEM.
- CTP + 1,2-diisotetradecanoyl-sn-glycerol 3-phosphate <-> PPi + CDP-1,2-diisotetradecanoylglycerol in the cytosol. isotetradecanoyl-phosphatidate cytidylyltransferase (EC 2.7.7.41), encoded by peg.1657.
- L-Serine + CDP-1,2-diisotetradecanoylglycerol -> CMP + H+ + Diisotetradecanoylphosphatidylserine in the cytosol. isotetradecanoyl-CDPdiacylglycerol-serine O-phosphatidyltransferase (EC 2.7.8.8), encoded by peg.228.
- 2 H+ + Diisotetradecanoylphosphatidylserine <-> CO2 + Diisotetradecanoylphosphatidylethanolamine in the cytosol. isotetradecanoyl-phosphatidylserine decarboxylase (EC 4.1.1.65), encoded by peg.230.
- Glycerol-3-phosphate + fa11coa -> CoA + 1-isoheptadecanoyl-sn-glycerol 3-phosphate in the cytosol. isoheptadecanoyl-glycerol-3-phosphate O-acyltransferase (EC 2.3.1.15), encoded by peg.1591 and peg.1810.
- Glycerol-3-phosphate + Menaquinone 7 -> Glycerone-phosphate + mql7 in the cytosol. glycerol-3-phosphate dehydrogenase (menaquinone 7) (EC 1.1.99.5), encoded by peg.930.
- H2O + Glycerone-phosphate -> Phosphate + H+ + Glycerone in the cytosol. Glycerone phosphate phosphohydrolase (alkaline optimum) (EC 3.1.3.1, 3.1.3.2), encoded by peg.574 or peg.941.
- ATP + L-Lysine + H+ + Diisoheptadecanoylphosphatidylglycerol -> PPi + AMP + Isoheptadecanoyllysylphophatidylglycerol in the cytosol. isoheptadecanoyl-lysylphosphatidylglycerol synthesis, encoded by MANUAL or OPEN or PROBLEM.
- L-Serine + CDP-1,2-diisoheptadecanoylglycerol -> CMP + H+ + Diisoheptadecanoylphosphatidylserine in the cytosol. isoheptadecanoyl-CDPdiacylglycerol-serine O-phosphatidyltransferase (EC 2.7.8.8), encoded by peg.228.
- 2 H+ + Diisoheptadecanoylphosphatidylserine <-> CO2 + Diisoheptadecanoylphosphatidylethanolamine in the cytosol. isoheptadecanoyl-phosphatidylserine decarboxylase (EC 4.1.1.65), encoded by peg.230.
- CoA + 15-methyl-hexa-decanoyl-ACP <-> fa11coa + ACP in the cytosol. 15-methyl-hexa-decanoyl-ACP:[acyl-carrier-protein] transferase (EC 2.3.1.0), encoded by peg.1592.
- Isobutyryl-CoA + ACP <-> CoA + isobutyryl-ACP in the cytosol. 2-methylpropionyl-CoA:[acyl-carrier-protein] transferase (EC 2.3.1.0), encoded by peg.1592.
- H+ + Malonyl-acyl-carrierprotein- + isobutyryl-ACP -> CO2 + ACP + 4-methyl-3-oxo-pentanoyl-ACP in the cytosol. 2-methylpropionyl-ACP:malonyl-[acyl-carrier-protein] C-acyltransferase (decarboxylating) (EC 2.3.1.0), encoded by (peg.1134 and peg.1135) or (peg.1017 and peg.1135).
- Isovaleryl-CoA + ACP <-> CoA + isovaleryl-ACP in the cytosol. 3-methylbutanoyl-CoA:[acyl-carrier-protein] transferase (EC 2.3.1.0), encoded by peg.1592.
- H+ + Malonyl-acyl-carrierprotein- + isovaleryl-ACP -> CO2 + ACP + 5-methyl-3-oxo-hexanoyl-ACP in the cytosol. 3-methylbutanoyl-ACP:malonyl-[acyl-carrier-protein] C-acyltransferase (decarboxylating) (EC 2.3.1.0), encoded by (peg.1134 and peg.1135) or (peg.1017 and peg.1135).
- CoA + 14-methyl-pentadecanoyl-ACP <-> fa6coa + ACP in the cytosol. 14-methyl-pentadecanoyl-ACP:[acyl-carrier-protein] transferase (EC 2.3.1.0), encoded by peg.1592.
- CoA + 12-methyl-tridecanoyl-ACP <-> fa1coa + ACP in the cytosol. 12-methyl-tridecanoyl-ACP:[acyl-carrier-protein] transferase (EC 2.3.1.0), encoded by peg.1592.
- CoA + 13-methyl-tetra-decanoyl-ACP <-> fa3coa + ACP in the cytosol. 13-methyl-tetra-decanoyl-ACP:[acyl-carrier-protein] transferase (EC 2.3.1.0), encoded by peg.1592.
- CoA + 12-methyl-tetra-decanoyl-ACP <-> fa4coa + ACP in the cytosol. 12-methyl-tetra-decanoyl-ACP:[acyl-carrier-protein] transferase (EC 2.3.1.0), encoded by peg.1592.
- 2-Methylbutyryl-CoA + ACP <-> CoA + 2-methylbutyryl-ACP in the cytosol. 2-methylbutanoyl-CoA:[acyl-carrier-protein] transferase (EC 2.3.1.0), encoded by peg.1592.
- H+ + Malonyl-acyl-carrierprotein- + 2-methylbutyryl-ACP -> CO2 + ACP + 4-methyl-3-oxo-hexanoyl-ACP in the cytosol. 4-methyl-3-oxo-hexanoyl-ACP:malonyl-[acyl-carrier-protein] C-acyltransferase (decarboxylating) (EC 2.3.1.0), encoded by (peg.1134 and peg.1135) or (peg.1017 and peg.1135).
- CoA + Myristoyl-ACP <-> Myristoyl-CoA + ACP in the cytosol. tetradecanoyl-ACP:[acyl-carrier-protein] transferase, encoded by peg.1592.
- CoA + 14-methyl-hexa-decanoyl-ACP <-> fa12coa + ACP in the cytosol. 14-methyl-hexa-decanoyl-ACP:[acyl-carrier-protein] transferase (EC 2.3.1.0), encoded by peg.1592.
- CoA + Octodecanoyl-ACP <-> strcoa + ACP in the cytosol. stearyl-ACP:[acyl-carrier-protein] transferase (EC 2.3.1.3), encoded by peg.1592.
- strcoa + 1-octadecanoyl-sn-glycerol 3-phosphate -> CoA + 1,2-dioctadecanoyl-sn-glycerol 3-phosphate in the cytosol. stearoyl-1-acylglycerol-3-phosphate O-acyltransferase (EC 2.3.1.51), encoded by peg.954.
- CTP + 1,2-dioctadecanoyl-sn-glycerol 3-phosphate <-> PPi + CDP-1,2-dioctadecanoylglycerol in the cytosol. CDP-diacylglycerol synthetase (n-C18:0) (EC 2.7.7.41), encoded by peg.1657.
- L-Serine + CDP-1,2-dioctadecanoylglycerol -> CMP + H+ + phosphatidylserine dioctadecanoyl in the cytosol. Phosphatidylserine syntase (n-C18:0) (EC 2.7.8.8), encoded by peg.228.
- 2 H+ + phosphatidylserine dioctadecanoyl <-> CO2 + phosphatidylethanolamine dioctadecanoyl in the cytosol. Phosphatidylserine decarboxylase (n-C18:0) (EC 4.1.1.65), encoded by peg.230.
- ATP + 1,2-Diacyl-sn-glycerol dioctadecanoyl <-> ADP + 1,2-dioctadecanoyl-sn-glycerol 3-phosphate in the cytosol. diacylglycerol kinase (n-C18:0) (EC 2.7.1.107), encoded by peg.2534.
- H2O + 1,2-dioctadecanoyl-sn-glycerol 3-phosphate -> Phosphate + H+ + 1,2-Diacyl-sn-glycerol dioctadecanoyl in the cytosol. Phosphatidate phosphatase (n-C18:0) (EC 3.1.3.4), encoded by peg.2534.
- UDP-glucose + 1,2-Diacyl-sn-glycerol dioctadecanoyl <-> UDP + Monoglucosyl-1,2 distearoylglycerol in the cytosol. stearoyl-UDP-glucosyltransferase (monoglucosyl), encoded by peg.1337.
- UDP-glucose + Monoglucosyl-1,2 distearoylglycerol <-> UDP + Diglucosyl-1,2 distearoylglycerol in the cytosol. stearoyl-UDP-glucosyltransferase (diglucosyl), encoded by peg.2198.
- 24 CDPglycerol + Diglucosyl-1,2 distearoylglycerol <-> 24 CMP + Stearoyllipoteichoic acid (n=24), linked, unsubstituted in the cytosol. stearoyl-lipoteichoic acid synthesis (n=24), linked, unsubstituted (EC 2.7.8.12), encoded by peg.3579.
- 24 ATP + 24 D-Alanine + Stearoyllipoteichoic acid (n=24), linked, unsubstituted -> 24 PPi + 24 AMP + Stearoyllipoteichoic acid (n=24), linked, D-alanine substituted in the cytosol. stearoyl-lipoteichoic acid synthesis (n=24), unlinked, D-alanine substituted, encoded by peg.3558.
- 24 UDP-glucose + Stearoyllipoteichoic acid (n=24), linked, unsubstituted <-> 24 UDP + Stearoyllipoteichoic acid (n=24), linked, glucose substituted in the cytosol. stearoyl-lipoteichoic acid synthesis (n=24), linked, glucose substituted (EC 2.4.1.52), encoded by peg.3580.
- 24 UDP-N-acetylglucosamine + Stearoyllipoteichoic acid (n=24), linked, unsubstituted <-> 24 UDP + Stearoyllipoteichoic acid (n=24), linked, N-acetyl-D-glucosamine in the cytosol. stearoyl-lipoteichoic acid synthesis (n=24), linked, N-acetylglucosamine substituted (EC 2.7.8.-), encoded by peg.3559.
- UDP-glucose + Diglucosyl-1,2 distearoylglycerol <-> UDP + Triglucosyl-1,2 distearoylglycerol in the cytosol. stearoyl-UDP-glucosyltransferase (triglucosyl), encoded by MANUAL or OPEN or PROBLEM.
- NADPH + H+ + 4-methyl-3-oxo-hexanoyl-ACP <-> NADP + 4-methyl-3-hydroxy-hexanoyl-ACP in the cytosol. 4-methyl-3-oxo-hexanoyl-ACP:NADP+ oxidoreductase (EC 1.1.1.0), encoded by peg.1593.
- 4-methyl-3-hydroxy-hexanoyl-ACP <-> H2O + 4-methyl-trans-hex-2-enoyl-ACP in the cytosol. 4-methyl-3-hydroxy-hexanoyl-ACP hydro-lyase (EC 4.2.1.0), encoded by peg.3644.
- NADPH + H+ + 4-methyl-trans-hex-2-enoyl-ACP -> NADP + 4-methyl-hexanoyl-ACP in the cytosol. 4-methyl-trans-hex-2-enoyl-ACP:NADP+ oxidoreductase (A-specific) (EC 1.3.1.0), encoded by peg.864.
- H+ + Malonyl-acyl-carrierprotein- + 4-methyl-hexanoyl-ACP -> CO2 + ACP + 6-methyl-3-oxo-octanoyl-ACP in the cytosol. 4-methyl-hexanoyl-ACP:malonyl-[acyl-carrier-protein] C-acyltransferase (decarboxylating) (EC 2.3.1.0), encoded by (peg.1134 and peg.1135) or (peg.1017 and peg.1135).
- NADPH + H+ + 6-methyl-3-oxo-octanoyl-ACP <-> NADP + 6-methyl-3-hydroxy-octanoyl-ACP in the cytosol. 6-methyl-3-oxo-octanoyl-ACP:NADP+ oxidoreductase (EC 1.1.1.0), encoded by peg.1593.
- 6-methyl-3-hydroxy-octanoyl-ACP <-> H2O + 6-methyl-trans-oct-2-enoyl-ACP in the cytosol. 6-methyl-3-hydroxy-octanoyl-ACP hydro-lyase (EC 4.2.1.0), encoded by peg.3644.
- NADH + H+ + 6-methyl-trans-oct-2-enoyl-ACP -> NAD + 6-methyl-octanoyl-ACP in the cytosol. 6-methyl-trans-oct-2-enoyl-ACP:NAD+ oxidoreductase (A-specific) (EC 1.3.1.0), encoded by peg.1173 or peg.2682.
- H+ + Malonyl-acyl-carrierprotein- + 6-methyl-octanoyl-ACP -> CO2 + ACP + 8-methyl-3-oxo-decanoyl-ACP in the cytosol. 6-methyl-octanoyl-ACP:malonyl-[acyl-carrier-protein] C-acyltransferase (decarboxylating) (EC 2.3.1.0), encoded by (peg.1134 and peg.1135) or (peg.1017 and peg.1135).
- NADPH + H+ + 8-methyl-3-oxo-decanoyl-ACP <-> NADP + 8-methyl-3-hydroxy-decanoyl-ACP in the cytosol. 8-methyl-3-oxo-decanoyl-ACP:NADP+ oxidoreductase (EC 1.1.1.0), encoded by peg.1593.
- 8-methyl-3-hydroxy-decanoyl-ACP <-> H2O + 8-methyl-trans-dec-2-enoyl-ACP in the cytosol. 8-methyl-3-hydroxy-decanoyl-ACP hydro-lyase (EC 4.2.1.0), encoded by peg.3644.
- NADPH + H+ + 8-methyl-trans-dec-2-enoyl-ACP -> NADP + 8-methyl-decanoyl-ACP in the cytosol. 8-methyl-trans-dec-2-enoyl-ACP:NADP+ oxidoreductase (A-specific) (EC 1.3.1.0), encoded by peg.864.
- H+ + Malonyl-acyl-carrierprotein- + 8-methyl-decanoyl-ACP -> CO2 + ACP + 10-methyl-3-oxo-dodecanoyl-ACP in the cytosol. 8-methyl-decanoyl-ACP:malonyl-[acyl-carrier-protein] C-acyltransferase (decarboxylating) (EC 2.3.1.0), encoded by (peg.1134 and peg.1135) or (peg.1017 and peg.1135).
- NADPH + H+ + 10-methyl-3-oxo-dodecanoyl-ACP <-> NADP + 10-methyl-3-hydroxy-dodecanoyl-ACP in the cytosol. 10-methyl-3-oxo-dodecanoyl-ACP:NADP+ oxidoreductase (EC 1.1.1.0), encoded by peg.1593.
- 10-methyl-3-hydroxy-dodecanoyl-ACP <-> H2O + 10-methyl-trans-dodec-2-enoyl-ACP in the cytosol. 10-methyl-3-hydroxy-dodecanoyl-ACP hydro-lyase (EC 4.2.1.0), encoded by peg.3644.
- NADPH + H+ + 10-methyl-trans-dodec-2-enoyl-ACP -> NADP + 10-methyl-dodecanoyl-ACP in the cytosol. 10-methyl-trans-dodec-2-enoyl-ACP:NADP+ oxidoreductase (A-specific) (EC 1.3.1.0), encoded by peg.864.
- H+ + Malonyl-acyl-carrierprotein- + 10-methyl-dodecanoyl-ACP -> CO2 + ACP + 12-methyl-3-oxo-tetra-decanoyl-ACP in the cytosol. 10-methyl-dodecanoyl-ACP:malonyl-[acyl-carrier-protein] C-acyltransferase (decarboxylating) (EC 2.3.1.0), encoded by (peg.1134 and peg.1135) or (peg.1017 and peg.1135).
- NADPH + H+ + 12-methyl-3-oxo-tetra-decanoyl-ACP <-> NADP + 12-methyl-3-hydroxy-tetra-decanoyl-ACP in the cytosol. 12-methyl-3-oxo-tetra-decanoyl-ACP:NADP+ oxidoreductase (EC 1.1.1.0), encoded by peg.1593.
- 12-methyl-3-hydroxy-tetra-decanoyl-ACP <-> H2O + 12-methyl-trans-tetra-dec-2-enoyl-ACP in the cytosol. 12-methyl-3-hydroxy-tetra-decanoyl-ACP hydro-lyase (EC 4.2.1.0), encoded by peg.3644.
- NADPH + H+ + 12-methyl-trans-tetra-dec-2-enoyl-ACP -> NADP + 12-methyl-tetra-decanoyl-ACP in the cytosol. 12-methyl-trans-tetra-dec-2-enoyl-ACP:NADP+ oxidoreductase (A-specific) (EC 1.3.1.0), encoded by peg.864.
- H+ + Malonyl-acyl-carrierprotein- + 12-methyl-tetra-decanoyl-ACP -> CO2 + ACP + 14-methyl-3-oxo-hexa-decanoyl-ACP in the cytosol. 12-methyl-tetra-decanoyl-ACP:malonyl-[acyl-carrier-protein] C-acyltransferase (decarboxylating) (EC 2.3.1.0), encoded by (peg.1134 and peg.1135) or (peg.1017 and peg.1135).
- NADPH + H+ + 14-methyl-3-oxo-hexa-decanoyl-ACP <-> NADP + 14-methyl-3-hydroxy-hexa-decanoyl-ACP in the cytosol. 14-methyl-3-oxo-hexa-decanoyl-ACP:NADP+ oxidoreductase (EC 1.1.1.0), encoded by peg.1593.
- 14-methyl-3-hydroxy-hexa-decanoyl-ACP <-> H2O + 14-methyl-trans-hexa-dec-2-enoyl-ACP in the cytosol. 14-methyl-3-hydroxy-hexa-decanoyl-ACP hydro-lyase (EC 4.2.1.0), encoded by peg.3644.
- NADH + H+ + 14-methyl-trans-hexa-dec-2-enoyl-ACP -> NAD + 14-methyl-hexa-decanoyl-ACP in the cytosol. 14-methyl-trans-hexa-dec-2-enoyl-ACP:NAD+ oxidoreductase (A-specific) (EC 1.3.1.0), encoded by peg.1173 or peg.2682.
- NADPH + H+ + 14-methyl-trans-hexa-dec-2-enoyl-ACP -> NADP + 14-methyl-hexa-decanoyl-ACP in the cytosol. 14-methyl-trans-hexa-dec-2-enoyl-ACP:NADP+ oxidoreductase (A-specific) (EC 1.3.1.0), encoded by peg.864.
- NADH + H+ + 12-methyl-trans-tetra-dec-2-enoyl-ACP -> NAD + 12-methyl-tetra-decanoyl-ACP in the cytosol. 12-methyl-trans-tetra-dec-2-enoyl-ACP:NAD+ oxidoreductase (A-specific) (EC 1.3.1.0), encoded by peg.1173 or peg.2682.
- NADH + H+ + 10-methyl-trans-dodec-2-enoyl-ACP -> NAD + 10-methyl-dodecanoyl-ACP in the cytosol. 10-methyl-trans-dodec-2-enoyl-ACP:NAD+ oxidoreductase (A-specific) (EC 1.3.1.0), encoded by peg.1173 or peg.2682.
- NADH + H+ + 8-methyl-trans-dec-2-enoyl-ACP -> NAD + 8-methyl-decanoyl-ACP in the cytosol. 8-methyl-trans-dec-2-enoyl-ACP:NAD+ oxidoreductase (A-specific) (EC 1.3.1.0), encoded by peg.1173 or peg.2682.
- NADPH + H+ + 6-methyl-trans-oct-2-enoyl-ACP -> NADP + 6-methyl-octanoyl-ACP in the cytosol. 6-methyl-trans-oct-2-enoyl-ACP:NADP+ oxidoreductase (A-specific) (EC 1.3.1.0), encoded by peg.864.
- NADH + H+ + 4-methyl-trans-hex-2-enoyl-ACP -> NAD + 4-methyl-hexanoyl-ACP in the cytosol. 4-methyl-trans-hex-2-enoyl-ACP:NAD+ oxidoreductase (A-specific) (EC 1.3.1.0), encoded by peg.1173 or peg.2682.
- NADPH + H+ + 5-methyl-3-oxo-hexanoyl-ACP <-> NADP + 5-methyl-3-hydroxy-hexanoyl-ACP in the cytosol. 5-methyl-3-oxo-hexanoyl-ACP:NADP+ oxidoreductase (EC 1.1.1.0), encoded by peg.1593.
- 5-methyl-3-hydroxy-hexanoyl-ACP <-> H2O + 5-methyl-trans-hex-2-enoyl-ACP in the cytosol. 5-methyl-3-hydroxy-hexanoyl-ACP hydro-lyase (EC 4.2.1.0), encoded by peg.3644.
- NADPH + H+ + 5-methyl-trans-hex-2-enoyl-ACP -> NADP + 5-methyl-hexanoyl-ACP in the cytosol. 5-methyl-trans-hex-2-enoyl-ACP:NADP+ oxidoreductase (A-specific) (EC 1.3.1.0), encoded by peg.864.
- H+ + Malonyl-acyl-carrierprotein- + 5-methyl-hexanoyl-ACP -> CO2 + ACP + 7-methyl-3-oxo-octanoyl-ACP in the cytosol. 5-methyl-hexanoyl-ACP:malonyl-[acyl-carrier-protein] C-acyltransferase (decarboxylating) (EC 2.3.1.0), encoded by (peg.1134 and peg.1135) or (peg.1017 and peg.1135).
- NADPH + H+ + 7-methyl-3-oxo-octanoyl-ACP <-> NADP + 7-methyl-3-hydroxy-octanoyl-ACP in the cytosol. 7-methyl-3-oxo-octanoyl-ACP:NADP+ oxidoreductase (EC 1.1.1.0), encoded by peg.1593.
- 7-methyl-3-hydroxy-octanoyl-ACP <-> H2O + 7-methyl-trans-oct-2-enoyl-ACP in the cytosol. 7-methyl-3-hydroxy-octanoyl-ACP hydro-lyase (EC 4.2.1.0), encoded by peg.3644.
- NADPH + H+ + 7-methyl-trans-oct-2-enoyl-ACP -> NADP + 7-methyl-octanoyl-ACP in the cytosol. 7-methyl-trans-oct-2-enoyl-ACP:NADP+ oxidoreductase (A-specific) (EC 1.3.1.0), encoded by peg.864.
- H+ + Malonyl-acyl-carrierprotein- + 7-methyl-octanoyl-ACP -> CO2 + ACP + 9-methyl-3-oxo-decanoyl-ACP in the cytosol. 7-methyl-octanoyl-ACP:malonyl-[acyl-carrier-protein] C-acyltransferase (decarboxylating) (EC 2.3.1.0), encoded by (peg.1134 and peg.1135) or (peg.1017 and peg.1135).
- NADPH + H+ + 9-methyl-3-oxo-decanoyl-ACP <-> NADP + 9-methyl-3-hydroxy-decanoyl-ACP in the cytosol. 9-methyl-3-oxo-decanoyl-ACP:NADP+ oxidoreductase (EC 1.1.1.0), encoded by peg.1593.
- 9-methyl-3-hydroxy-decanoyl-ACP <-> H2O + 9-methyl-trans-dec-2-enoyl-ACP in the cytosol. 9-methyl-3-hydroxy-decanoyl-ACP hydro-lyase (EC 4.2.1.0), encoded by peg.3644.
- NADH + H+ + 9-methyl-trans-dec-2-enoyl-ACP -> NAD + 9-methyl-decanoyl-ACP in the cytosol. 9-methyl-trans-dec-2-enoyl-ACP:NAD+ oxidoreductase (A-specific) (EC 1.3.1.0), encoded by peg.1173 or peg.2682.
- H+ + Malonyl-acyl-carrierprotein- + 9-methyl-decanoyl-ACP -> CO2 + ACP + 11-methyl-3-oxo-dodecanoyl-ACP in the cytosol. 9-methyl-decanoyl-ACP:malonyl-[acyl-carrier-protein] C-acyltransferase (decarboxylating) (EC 2.3.1.0), encoded by (peg.1134 and peg.1135) or (peg.1017 and peg.1135).
- NADPH + H+ + 11-methyl-3-oxo-dodecanoyl-ACP <-> NADP + 11-methyl-3-hydroxy-dodecanoyl-ACP in the cytosol. 11-methyl-3-oxo-dodecanoyl-ACP:NADP+ oxidoreductase (EC 1.1.1.0), encoded by peg.1593.
- 11-methyl-3-hydroxy-dodecanoyl-ACP <-> H2O + 11-methyl-trans-dodec-2-enoyl-ACP in the cytosol. 11-methyl-3-hydroxy-dodecanoyl-ACP hydro-lyase (EC 4.2.1.0), encoded by peg.3644.
- NADH + H+ + 11-methyl-trans-dodec-2-enoyl-ACP -> NAD + 11-methyl-dodecanoyl-ACP in the cytosol. 11-methyl-trans-dodec-2-enoyl-ACP:NAD+ oxidoreductase (A-specific) (EC 1.3.1.0), encoded by peg.1173 or peg.2682.
- H+ + Malonyl-acyl-carrierprotein- + 11-methyl-dodecanoyl-ACP -> CO2 + ACP + 13-methyl-3-oxo-tetra-decanoyl-ACP in the cytosol. 11-methyl-dodecanoyl-ACP:malonyl-[acyl-carrier-protein] C-acyltransferase (decarboxylating) (EC 2.3.1.0), encoded by (peg.1134 and peg.1135) or (peg.1017 and peg.1135).
- NADPH + H+ + 13-methyl-3-oxo-tetra-decanoyl-ACP <-> NADP + 13-methyl-3-hydroxy-tetra-decanoyl-ACP in the cytosol. 13-methyl-3-oxo-tetra-decanoyl-ACP:NADP+ oxidoreductase (EC 1.1.1.0), encoded by peg.1593.
- 13-methyl-3-hydroxy-tetra-decanoyl-ACP <-> H2O + 13-methyl-trans-tetra-dec-2-enoyl-ACP in the cytosol. 13-methyl-3-hydroxy-tetra-decanoyl-ACP hydro-lyase (EC 4.2.1.0), encoded by peg.3644.
- NADH + H+ + 13-methyl-trans-tetra-dec-2-enoyl-ACP -> NAD + 13-methyl-tetra-decanoyl-ACP in the cytosol. 13-methyl-trans-tetra-dec-2-enoyl-ACP:NAD+ oxidoreductase (A-specific) (EC 1.3.1.0), encoded by peg.1173 or peg.2682.
- H+ + Malonyl-acyl-carrierprotein- + 13-methyl-tetra-decanoyl-ACP -> CO2 + ACP + 15-methyl-3-oxo-hexa-decanoyl-ACP in the cytosol. 13-methyl-tetra-decanoyl-ACP:malonyl-[acyl-carrier-protein] C-acyltransferase (decarboxylating) (EC 2.3.1.0), encoded by (peg.1134 and peg.1135) or (peg.1017 and peg.1135).
- NADPH + H+ + 15-methyl-3-oxo-hexa-decanoyl-ACP <-> NADP + 15-methyl-3-hydroxy-hexa-decanoyl-ACP in the cytosol. 15-methyl-3-oxo-hexa-decanoyl-ACP:NADP+ oxidoreductase (EC 1.1.1.0), encoded by peg.1593.
- 15-methyl-3-hydroxy-hexa-decanoyl-ACP <-> H2O + 15-methyl-trans-hexa-dec-2-enoyl-ACP in the cytosol. 15-methyl-3-hydroxy-hexa-decanoyl-ACP hydro-lyase (EC 4.2.1.0), encoded by peg.3644.
- NADH + H+ + 15-methyl-trans-hexa-dec-2-enoyl-ACP -> NAD + 15-methyl-hexa-decanoyl-ACP in the cytosol. 15-methyl-trans-hexa-dec-2-enoyl-ACP:NAD+ oxidoreductase (A-specific) (EC 1.3.1.0), encoded by peg.1173 or peg.2682.
- NADPH + H+ + 15-methyl-trans-hexa-dec-2-enoyl-ACP -> NADP + 15-methyl-hexa-decanoyl-ACP in the cytosol. 15-methyl-trans-hexa-dec-2-enoyl-ACP:NADP+ oxidoreductase (A-specific) (EC 1.3.1.0), encoded by peg.864.
- NADPH + H+ + 13-methyl-trans-tetra-dec-2-enoyl-ACP -> NADP + 13-methyl-tetra-decanoyl-ACP in the cytosol. 13-methyl-trans-tetra-dec-2-enoyl-ACP:NADP+ oxidoreductase (A-specific) (EC 1.3.1.0), encoded by peg.864.
- NADPH + H+ + 11-methyl-trans-dodec-2-enoyl-ACP -> NADP + 11-methyl-dodecanoyl-ACP in the cytosol. 11-methyl-trans-dodec-2-enoyl-ACP:NADP+ oxidoreductase (A-specific) (EC 1.3.1.0), encoded by peg.864.
- NADPH + H+ + 9-methyl-trans-dec-2-enoyl-ACP -> NADP + 9-methyl-decanoyl-ACP in the cytosol. 9-methyl-trans-dec-2-enoyl-ACP:NADP+ oxidoreductase (A-specific) (EC 1.3.1.0), encoded by peg.864.
- NADH + H+ + 7-methyl-trans-oct-2-enoyl-ACP -> NAD + 7-methyl-octanoyl-ACP in the cytosol. 7-methyl-trans-oct-2-enoyl-ACP:NAD+ oxidoreductase (A-specific) (EC 1.3.1.0), encoded by peg.1173 or peg.2682.
- NADH + H+ + 5-methyl-trans-hex-2-enoyl-ACP -> NAD + 5-methyl-hexanoyl-ACP in the cytosol. 5-methyl-trans-hex-2-enoyl-ACP:NAD+ oxidoreductase (A-specific) (EC 1.3.1.0), encoded by peg.1173 or peg.2682.
- NADPH + H+ + 4-methyl-3-oxo-pentanoyl-ACP <-> NADP + 4-methyl-3-hydroxy-pentanoyl-ACP in the cytosol. 4-methyl-3-oxo-pentanoyl-ACP:NADP+ oxidoreductase (EC 1.1.1.0), encoded by peg.1593.
- 4-methyl-3-hydroxy-pentanoyl-ACP <-> H2O + 4-methyl-trans-pent-2-enoyl-ACP in the cytosol. 4-methyl-3-hydroxy-pentanoyl-ACP hydro-lyase (EC 4.2.1.0), encoded by peg.3644.
- NADPH + H+ + 4-methyl-trans-pent-2-enoyl-ACP -> NADP + 4-methyl-pentanoyl-ACP in the cytosol. 4-methyl-trans-pent-2-enoyl-ACP:NADP+ oxidoreductase (A-specific) (EC 1.3.1.0), encoded by peg.864.
- H+ + Malonyl-acyl-carrierprotein- + 4-methyl-pentanoyl-ACP -> CO2 + ACP + 6-methyl-3-oxo-heptanoyl-ACP in the cytosol. 4-methyl-pentanoyl-ACP:malonyl-[acyl-carrier-protein] C-acyltransferase (decarboxylating) (EC 2.3.1.0), encoded by (peg.1134 and peg.1135) or (peg.1017 and peg.1135).
- NADPH + H+ + 6-methyl-3-oxo-heptanoyl-ACP <-> NADP + 6-methyl-3-hydroxy-heptanoyl-ACP in the cytosol. 6-methyl-3-oxo-heptanoyl-ACP:NADP+ oxidoreductase (EC 1.1.1.0), encoded by peg.1593.
- 6-methyl-3-hydroxy-heptanoyl-ACP <-> H2O + 6-methyl-trans-hept-2-enoyl-ACP in the cytosol. 6-methyl-3-hydroxy-heptanoyl-ACP hydro-lyase (EC 4.2.1.0), encoded by peg.3644.
- NADH + H+ + 6-methyl-trans-hept-2-enoyl-ACP -> NAD + 6-methyl-heptanoyl-ACP in the cytosol. 6-methyl-trans-hept-2-enoyl-ACP:NAD+ oxidoreductase (A-specific) (EC 1.3.1.0), encoded by peg.1173 or peg.2682.
- H+ + Malonyl-acyl-carrierprotein- + 6-methyl-heptanoyl-ACP -> CO2 + ACP + 8-methyl-3-oxo-nonanoyl-ACP in the cytosol. 6-methyl-heptanoyl-ACP:malonyl-[acyl-carrier-protein] C-acyltransferase (decarboxylating) (EC 2.3.1.0), encoded by (peg.1134 and peg.1135) or (peg.1017 and peg.1135).
- NADPH + H+ + 8-methyl-3-oxo-nonanoyl-ACP <-> NADP + 8-methyl-3-hydroxy-nonanoyl-ACP in the cytosol. 8-methyl-3-oxo-nonanoyl-ACP:NADP+ oxidoreductase (EC 1.1.1.0), encoded by peg.1593.
- 8-methyl-3-hydroxy-nonanoyl-ACP <-> H2O + 8-methyl-trans-non-2-enoyl-ACP in the cytosol. 8-methyl-3-hydroxy-nonanoyl-ACP hydro-lyase (EC 4.2.1.0), encoded by peg.3644.
- NADH + H+ + 8-methyl-trans-non-2-enoyl-ACP -> NAD + 8-methyl-nonanoyl-ACP in the cytosol. 8-methyl-trans-non-2-enoyl-ACP:NAD+ oxidoreductase (A-specific) (EC 1.3.1.0), encoded by peg.1173 or peg.2682.
- H+ + Malonyl-acyl-carrierprotein- + 8-methyl-nonanoyl-ACP -> CO2 + ACP + 10-methyl-3-oxo-undecanoyl-ACP in the cytosol. 8-methyl-nonanoyl-ACP:malonyl-[acyl-carrier-protein] C-acyltransferase (decarboxylating) (EC 2.3.1.0), encoded by (peg.1134 and peg.1135) or (peg.1017 and peg.1135).
- NADPH + H+ + 10-methyl-3-oxo-undecanoyl-ACP <-> NADP + 10-methyl-3-hydroxy-undecanoyl-ACP in the cytosol. 10-methyl-3-oxo-undecanoyl-ACP:NADP+ oxidoreductase (EC 1.1.1.0), encoded by peg.1593.
- 10-methyl-3-hydroxy-undecanoyl-ACP <-> H2O + 10-methyl-trans-undec-2-enoyl-ACP in the cytosol. 10-methyl-3-hydroxy-undecanoyl-ACP hydro-lyase (EC 4.2.1.0), encoded by peg.3644.
- NADH + H+ + 10-methyl-trans-undec-2-enoyl-ACP -> NAD + 10-methyl-undecanoyl-ACP in the cytosol. 10-methyl-trans-undec-2-enoyl-ACP:NAD+ oxidoreductase (A-specific) (EC 1.3.1.0), encoded by peg.1173 or peg.2682.
- H+ + Malonyl-acyl-carrierprotein- + 10-methyl-undecanoyl-ACP -> CO2 + ACP + 12-methyl-3-oxo-tridecanoyl-ACP in the cytosol. 10-methyl-undecanoyl-ACP:malonyl-[acyl-carrier-protein] C-acyltransferase (decarboxylating) (EC 2.3.1.0), encoded by (peg.1134 and peg.1135) or (peg.1017 and peg.1135).